pcSecPichia (edkerk/pcSecYeastSpecies): Reactions with no subsystem (part 66 of 128)
Organism: Komagataella phaffii GS115
18061 reactions and 849 genes.

11683. r_PAS_chr2-1_0358_subunit_degradation
   507 H2O + 507 ATP + PAS_chr2-1_0358_subunit → 507 H+ + 507 Phosphate + 14 L-Glutamine + 20 L-Glutamate + 507 ADP + 13 L-Methionine + 29 L-Serine + 26 L-Alanine + 25 L-Aspartate + 23 Glycine + 19 L-Asparagine + 17 L-Arginine + 2 L-Tryptophan + 12 L-Phenylalanine + 19 L-Lysine + 11 L-Tyrosine + 28 L-Threonine + 8 L-Cysteine + 44 L-Leucine + 9 L-Histidine + 27 L-Valine + 18 L-Proline + 27 L-Isoleucine  (cytoplasm)

11684. PAS_chr2-1_0360 folding into c (PAS_chr2-1_0360_folding_c)
   PAS_chr2-1_0360_peptide → PAS_chr2-1_0360_folding  (cytoplasm)

11685. PAS_chr2-1_0360 Misfolding (PAS_chr2-1_0360_misfold_c)
   PAS_chr2-1_0360_folding → PAS_chr2-1_0360_misfolding  (cytoplasm)

11686. PAS_chr2-1_0360 Misfolding (PAS_chr2-1_0360_degradation_misfolding_c)
   PAS_chr2-1_0360_misfolding → PAS_chr2-1_0360_subunit  (cytoplasm)

11687. r_PAS_chr2-1_0360_subunit_degradation
   474 H2O + 474 ATP + PAS_chr2-1_0360_subunit → 474 H+ + 474 Phosphate + 13 L-Glutamine + 23 L-Glutamate + 474 ADP + 3 L-Methionine + 35 L-Serine + 20 L-Alanine + 19 L-Aspartate + 29 Glycine + 14 L-Asparagine + 18 L-Arginine + 2 L-Tryptophan + 16 L-Phenylalanine + 21 L-Lysine + 12 L-Tyrosine + 17 L-Threonine + 4 L-Cysteine + 45 L-Leucine + 9 L-Histidine + 31 L-Valine + 14 L-Proline + 21 L-Isoleucine  (cytoplasm)

11688. PAS_chr2-1_0368 folding into c (PAS_chr2-1_0368_folding_c)
   PAS_chr2-1_0368_peptide → PAS_chr2-1_0368_folding  (cytoplasm)

11689. PAS_chr2-1_0368 Misfolding (PAS_chr2-1_0368_misfold_c)
   PAS_chr2-1_0368_folding → PAS_chr2-1_0368_misfolding  (cytoplasm)

11690. PAS_chr2-1_0368 Misfolding (PAS_chr2-1_0368_degradation_misfolding_c)
   PAS_chr2-1_0368_misfolding → PAS_chr2-1_0368_subunit  (cytoplasm)

11691. r_PAS_chr2-1_0368_subunit_degradation
   1017 H2O + 1017 ATP + PAS_chr2-1_0368_subunit → 1017 H+ + 1017 Phosphate + 23 L-Glutamine + 64 L-Glutamate + 1017 ADP + 16 L-Methionine + 46 L-Serine + 58 L-Alanine + 57 L-Aspartate + 61 Glycine + 24 L-Asparagine + 35 L-Arginine + 6 L-Tryptophan + 32 L-Phenylalanine + 65 L-Lysine + 17 L-Tyrosine + 48 L-Threonine + 10 L-Cysteine + 60 L-Leucine + 18 L-Histidine + 49 L-Valine + 38 L-Proline + 57 L-Isoleucine  (cytoplasm)

11692. PAS_chr2-1_0391 folding into c (PAS_chr2-1_0391_folding_c)
   PAS_chr2-1_0391_peptide → PAS_chr2-1_0391_folding  (cytoplasm)

11693. PAS_chr2-1_0391 Misfolding (PAS_chr2-1_0391_misfold_c)
   PAS_chr2-1_0391_folding → PAS_chr2-1_0391_misfolding  (cytoplasm)

11694. PAS_chr2-1_0391 Misfolding (PAS_chr2-1_0391_degradation_misfolding_c)
   PAS_chr2-1_0391_misfolding → PAS_chr2-1_0391_subunit  (cytoplasm)

11695. r_PAS_chr2-1_0391_subunit_degradation
   911 H2O + 911 ATP + PAS_chr2-1_0391_subunit → 911 H+ + 911 Phosphate + 23 L-Glutamine + 48 L-Glutamate + 911 ADP + 17 L-Methionine + 37 L-Serine + 40 L-Alanine + 39 L-Aspartate + 48 Glycine + 29 L-Asparagine + 29 L-Arginine + 17 L-Tryptophan + 34 L-Phenylalanine + 42 L-Lysine + 43 L-Tyrosine + 36 L-Threonine + 20 L-Cysteine + 63 L-Leucine + 17 L-Histidine + 44 L-Valine + 36 L-Proline + 40 L-Isoleucine  (cytoplasm)

11696. PAS_chr2-1_0402 folding into c (PAS_chr2-1_0402_folding_c)
   PAS_chr2-1_0402_peptide → PAS_chr2-1_0402_folding  (cytoplasm)

11697. PAS_chr2-1_0402 Misfolding (PAS_chr2-1_0402_misfold_c)
   PAS_chr2-1_0402_folding → PAS_chr2-1_0402_misfolding  (cytoplasm)

11698. PAS_chr2-1_0402 Misfolding (PAS_chr2-1_0402_degradation_misfolding_c)
   PAS_chr2-1_0402_misfolding → PAS_chr2-1_0402_subunit  (cytoplasm)

11699. r_PAS_chr2-1_0402_subunit_degradation
   1285 H2O + 1285 ATP + PAS_chr2-1_0402_subunit → 1285 H+ + 1285 Phosphate + 30 L-Glutamine + 68 L-Glutamate + 1285 ADP + 11 L-Methionine + 85 L-Serine + 72 L-Alanine + 59 L-Aspartate + 81 Glycine + 37 L-Asparagine + 53 L-Arginine + 11 L-Tryptophan + 39 L-Phenylalanine + 56 L-Lysine + 32 L-Tyrosine + 63 L-Threonine + 15 L-Cysteine + 80 L-Leucine + 19 L-Histidine + 73 L-Valine + 35 L-Proline + 71 L-Isoleucine  (cytoplasm)

11700. PAS_chr2-1_0409_Post_translation_PSTA_sec_RAC_complex
   PAS_chr2-1_0409_peptide → PAS_chr2-1_0409_translocate_1  (cytoplasm)

11701. PAS_chr2-1_0409_Post_translation_PSTA_sec_Ssa1_Ydj1_Snl1_complex
   H2O + ATP + PAS_chr2-1_0409_translocate_1 → H+ + Phosphate + ADP + PAS_chr2-1_0409_translocate_2  (cytoplasm)

11702. PAS_chr2-1_0409_Post_translation_PSTA_sec_SEC61SEC63C_complex
   PAS_chr2-1_0409_translocate_2 → PAS_chr2-1_0409_translocate_3  (cytoplasm)

11703. PAS_chr2-1_0415 folding into c (PAS_chr2-1_0415_folding_c)
   PAS_chr2-1_0415_peptide → PAS_chr2-1_0415_folding  (cytoplasm)

11704. PAS_chr2-1_0415 Misfolding (PAS_chr2-1_0415_misfold_c)
   PAS_chr2-1_0415_folding → PAS_chr2-1_0415_misfolding  (cytoplasm)

11705. PAS_chr2-1_0415 Misfolding (PAS_chr2-1_0415_degradation_misfolding_c)
   PAS_chr2-1_0415_misfolding → PAS_chr2-1_0415_subunit  (cytoplasm)

11706. r_PAS_chr2-1_0415_subunit_degradation
   742 H2O + 742 ATP + PAS_chr2-1_0415_subunit → 742 H+ + 742 Phosphate + 24 L-Glutamine + 35 L-Glutamate + 742 ADP + 8 L-Methionine + 47 L-Serine + 44 L-Alanine + 39 L-Aspartate + 32 Glycine + 28 L-Asparagine + 26 L-Arginine + 7 L-Tryptophan + 24 L-Phenylalanine + 37 L-Lysine + 19 L-Tyrosine + 25 L-Threonine + 10 L-Cysteine + 50 L-Leucine + 11 L-Histidine + 41 L-Valine + 31 L-Proline + 34 L-Isoleucine  (cytoplasm)

11707. PAS_chr2-1_0419_Post_translation_PSTA_sec_RAC_complex
   PAS_chr2-1_0419_peptide → PAS_chr2-1_0419_translocate_1  (cytoplasm)

11708. PAS_chr2-1_0419_Post_translation_PSTA_sec_Ssa1_Ydj1_Snl1_complex
   H2O + ATP + PAS_chr2-1_0419_translocate_1 → H+ + Phosphate + ADP + PAS_chr2-1_0419_translocate_2  (cytoplasm)

11709. PAS_chr2-1_0419_Post_translation_PSTA_sec_SEC61SEC63C_complex
   PAS_chr2-1_0419_translocate_2 → PAS_chr2-1_0419_translocate_3  (cytoplasm)

11710. PAS_chr2-1_0419_OG_EROG_Pmt2p_Pmt5p_Pmt1p_Pmt6p_Pmt4p_complex ER O-glycosylation (PAS_chr2-1_0419_OG_EROG_sec_Pmt2p_Pmt5p_Pmt1p_Pmt6p_Pmt4p_complex)
   Dolichyl phosphate D-mannose + PAS_chr2-1_0419 → Dolichyl phosphate + PAS_chr2-1_0419_OG_M1  (endoplasmic reticulum)

11711. PAS_chr2-1_0419_OG_M1_ERNG_NG_OSTC_complex ER N-glycosylation (PAS_chr2-1_0419_ERNG_NG_sec_OSTC_complex)
   2 (Glc)3(GlcNAc)2(Man)9(PP-Dol)1 + PAS_chr2-1_0419_OG_M1 → 2 Dolichyl phosphate + PAS_chr2-1_0419_OG_M1_G3M9  (endoplasmic reticulum)

11712. PAS_chr2-1_0419_OG_M1_ERNG_FLI_NG_Cwh41p_complex ER Glycan trimming I (PAS_chr2-1_0419_ERNG_FLI_NG_sec_Cwh41p_complex)
   2 H2O + PAS_chr2-1_0419_OG_M1_G3M9 → 2 D-Glucose + PAS_chr2-1_0419_OG_M1_G2M9  (endoplasmic reticulum)

11713. PAS_chr2-1_0419_OG_M1_ERNG_FLII_NG_Rot2p_complex ER Glycan trimming II (PAS_chr2-1_0419_ERNG_FLII_NG_sec_Rot2p_complex)
   2 H2O + PAS_chr2-1_0419_OG_M1_G2M9 → 2 D-Glucose + PAS_chr2-1_0419_OG_M1_G1M9  (endoplasmic reticulum)

11714. PAS_chr2-1_0419_OG_M1_ERNG_FLIII_NG_Rot2p_complex ER Glycan trimming III (PAS_chr2-1_0419_ERNG_FLIII_NG_sec_Rot2p_complex)
   2 H2O + PAS_chr2-1_0419_OG_M1_G1M9 → 2 D-Glucose + PAS_chr2-1_0419_OG_M1_M9  (endoplasmic reticulum)

11715. PAS_chr2-1_0419_OG_M1_ERNG_FLIV_NG_Mns1p_complex ER demanosylation I (PAS_chr2-1_0419_ERNG_FLIV_NG_sec_Mns1p_complex)
   2 H2O + PAS_chr2-1_0419_OG_M1_M9 → 2 D-Mannose + PAS_chr2-1_0419_OG_M1_M8  (endoplasmic reticulum)

11716. PAS_chr2-1_0419_OG_M1_M8_COPII_TransM_ERGL1B_sec_Sec12p_Sar1p_Sec23p_Sec24p_Bet1p_Bos1p_complex Pre budding complex forming for soluble proteins (PAS_chr2-1_0419_COPII_TransM_ERGL1B_sec_Sec12p_Sar1p_Sec23p_Sec24p_Bet1p_Bos1p_complex)
   H2O + GTP + PAS_chr2-1_0419_OG_M1_M8 → Phosphate + H+ + GDP + PAS_chr2-1_0419_OG_M1_M8_COP_coated  (endoplasmic reticulum)

11717. PAS_chr2-1_0419_OG_M1_M8_COPII_TransM_ERGL1B_sec_Sec12p_Sar1p_Shl23p_Lst1p_Bet1p_Bos1p_complex Pre budding complex forming for soluble proteins (PAS_chr2-1_0419_COPII_TransM_ERGL1B_sec_Sec12p_Sar1p_Shl23p_Lst1p_Bet1p_Bos1p_complex)
   H2O + GTP + PAS_chr2-1_0419_OG_M1_M8 → Phosphate + H+ + GDP + PAS_chr2-1_0419_OG_M1_M8_COP_coated  (endoplasmic reticulum)

11718. PAS chr2-1 0419 OG M1 M9 ERAD misfold sec Kar2p complex (PAS_chr2-1_0419_misfold_ERAD_sec_Kar2p_complex)
   9 ATP + 9 H2O + PAS_chr2-1_0419_OG_M1_M9 → 9 ADP + 9 Phosphate + 9 H+ + PAS_chr2-1_0419_OG_M1_M9_misf  (endoplasmic reticulum)

11719. PAS chr2-1 0419 OG M1 M9 ERAD2B (PAS_chr2-1_0419_ERAD2B)
   PAS_chr2-1_0419_OG_M1_M9_misf → PAS_chr2-1_0419_OG_M1_M9_misf_G1  (endoplasmic reticulum)

11720. PAS_chr2-1_0419_OG_M1_M9_ER demanosylation_s_ERAD3A_sec_Mns1p_complex (PAS_chr2-1_0419_ERAD3A_sec_Mns1p_complex)
   2 H2O + PAS_chr2-1_0419_OG_M1_M9_misf_G1 → 2 D-Mannose + PAS_chr2-1_0419_OG_M1_M9_misf_G2  (endoplasmic reticulum)

11721. PAS_chr2-1_0419_OG_M1_M9_ERNG_FL_NG_Htm1p_Pdi1P complex ER demanosylation (PAS_chr2-1_0419_ERAD4A_sec_Mnl1p_Pdi1p_complex)
   2 H2O + PAS_chr2-1_0419_OG_M1_M9_misf_G2 → 2 D-Mannose + PAS_chr2-1_0419_OG_M1_M9_misf_G3  (endoplasmic reticulum)

11722. PAS chr2-1 0419 OG M1 M9 GPImisfoldII (PAS_chr2-1_0419_ERAD5B)
   PAS_chr2-1_0419_OG_M1_M9_misf_G3 → PAS_chr2-1_0419_OG_M1_M9_misf_G4  (endoplasmic reticulum)

11723. PAS_chr2-1_0419_OG_M1_M9_Survaliancecplx formation of misfoled protein_Yos9p_Hrd3p_Hrd1p_Usa1p_Der1p (PAS_chr2-1_0419_ERADL_sec_Ubc6p_Ubc7p_Yos9p_Hrd1p_Hrd3p_Der1p_Usa1p_complex)
   PAS_chr2-1_0419_OG_M1_M9_misf_G4 → PAS_chr2-1_0419_OG_M1_M9_misf_G5  (endoplasmic reticulum)

11724. PAS chr2-1 0419 OG M1 M9 cycle accumulation (PAS_chr2-1_0419_cycle_accumulation)
   PAS_chr2-1_0419_OG_M1_M9_misf → PAS_chr2-1_0419_OG_M1_M9_misf2  (endoplasmic reticulum)

11725. PAS chr2-1 0419 OG M1 M9 cycle accumulation sec acc kar2p complex (PAS_chr2-1_0419_cycle_accumulation_sec_acc_Kar2p_complex)
   90 ATP + 90 H2O + PAS_chr2-1_0419_OG_M1_M9_misf2 → 90 ADP + 90 Phosphate + 90 H+ + PAS_chr2-1_0419_OG_M1_M9_misfolding_acc  (endoplasmic reticulum)

11726. PAS_chr2-1_0422 folding into c (PAS_chr2-1_0422_folding_c)
   PAS_chr2-1_0422_peptide → PAS_chr2-1_0422_folding  (cytoplasm)

11727. PAS_chr2-1_0422 Misfolding (PAS_chr2-1_0422_misfold_c)
   PAS_chr2-1_0422_folding → PAS_chr2-1_0422_misfolding  (cytoplasm)

11728. PAS_chr2-1_0422 Misfolding (PAS_chr2-1_0422_degradation_misfolding_c)
   PAS_chr2-1_0422_misfolding → PAS_chr2-1_0422_subunit  (cytoplasm)

11729. r_PAS_chr2-1_0422_subunit_degradation
   227 H2O + 227 ATP + PAS_chr2-1_0422_subunit → 227 H+ + 227 Phosphate + 6 L-Glutamine + 19 L-Glutamate + 227 ADP + 3 L-Methionine + 9 L-Serine + 6 L-Alanine + 16 L-Aspartate + 10 Glycine + 5 L-Asparagine + 11 L-Arginine + 2 L-Tryptophan + 9 L-Phenylalanine + 15 L-Lysine + 11 L-Tyrosine + 5 L-Threonine + L-Cysteine + 17 L-Leucine + 6 L-Histidine + 10 L-Valine + 6 L-Proline + 9 L-Isoleucine  (cytoplasm)

11730. PAS_chr2-1_0423_Post_translation_PSTA_sec_RAC_complex
   PAS_chr2-1_0423_peptide → PAS_chr2-1_0423_translocate_1  (cytoplasm)

11731. PAS_chr2-1_0423_Post_translation_PSTA_sec_Ssa1_Ydj1_Snl1_complex
   H2O + ATP + PAS_chr2-1_0423_translocate_1 → H+ + Phosphate + ADP + PAS_chr2-1_0423_translocate_2  (cytoplasm)

11732. PAS_chr2-1_0423_Post_translation_PSTA_sec_SEC61SEC63C_complex
   PAS_chr2-1_0423_translocate_2 → PAS_chr2-1_0423_translocate_3  (cytoplasm)

11733. PAS_chr2-1_0424 folding into c (PAS_chr2-1_0424_folding_c)
   PAS_chr2-1_0424_peptide → PAS_chr2-1_0424_folding  (cytoplasm)

11734. PAS_chr2-1_0424 Misfolding (PAS_chr2-1_0424_misfold_c)
   PAS_chr2-1_0424_folding → PAS_chr2-1_0424_misfolding  (cytoplasm)

11735. PAS_chr2-1_0424 Misfolding (PAS_chr2-1_0424_degradation_misfolding_c)
   PAS_chr2-1_0424_misfolding → PAS_chr2-1_0424_subunit  (cytoplasm)

11736. r_PAS_chr2-1_0424_subunit_degradation
   1281 H2O + 1281 ATP + PAS_chr2-1_0424_subunit → 1281 H+ + 1281 Phosphate + 38 L-Glutamine + 67 L-Glutamate + 1281 ADP + 18 L-Methionine + 76 L-Serine + 40 L-Alanine + 55 L-Aspartate + 56 Glycine + 75 L-Asparagine + 42 L-Arginine + 11 L-Tryptophan + 50 L-Phenylalanine + 78 L-Lysine + 43 L-Tyrosine + 55 L-Threonine + 13 L-Cysteine + 90 L-Leucine + 26 L-Histidine + 55 L-Valine + 27 L-Proline + 72 L-Isoleucine  (cytoplasm)

11737. PAS_chr2-1_0437 folding into c (PAS_chr2-1_0437_folding_c)
   PAS_chr2-1_0437_peptide → PAS_chr2-1_0437_folding  (cytoplasm)

11738. PAS_chr2-1_0437 Misfolding (PAS_chr2-1_0437_misfold_c)
   PAS_chr2-1_0437_folding → PAS_chr2-1_0437_misfolding  (cytoplasm)

11739. PAS_chr2-1_0437 Misfolding (PAS_chr2-1_0437_degradation_misfolding_c)
   PAS_chr2-1_0437_misfolding → PAS_chr2-1_0437_subunit  (cytoplasm)

11740. r_PAS_chr2-1_0437_subunit_degradation
   432 H2O + 432 ATP + PAS_chr2-1_0437_subunit → 432 H+ + 432 Phosphate + 5 L-Glutamine + 17 L-Glutamate + 432 ADP + 6 L-Methionine + 26 L-Serine + 31 L-Alanine + 20 L-Aspartate + 29 Glycine + 15 L-Asparagine + 10 L-Arginine + 3 L-Tryptophan + 11 L-Phenylalanine + 25 L-Lysine + 11 L-Tyrosine + 26 L-Threonine + 2 L-Cysteine + 20 L-Leucine + 5 L-Histidine + 37 L-Valine + 12 L-Proline + 23 L-Isoleucine  (cytoplasm)

11741. PAS_chr2-1_0453 folding into c (PAS_chr2-1_0453_folding_c)
   PAS_chr2-1_0453_peptide → PAS_chr2-1_0453_folding  (cytoplasm)

11742. PAS_chr2-1_0453 Misfolding (PAS_chr2-1_0453_misfold_c)
   PAS_chr2-1_0453_folding → PAS_chr2-1_0453_misfolding  (cytoplasm)

11743. PAS_chr2-1_0453 Misfolding (PAS_chr2-1_0453_degradation_misfolding_c)
   PAS_chr2-1_0453_misfolding → PAS_chr2-1_0453_subunit  (cytoplasm)

11744. r_PAS_chr2-1_0453_subunit_degradation
   643 H2O + 643 ATP + PAS_chr2-1_0453_subunit → 643 H+ + 643 Phosphate + 17 L-Glutamine + 28 L-Glutamate + 643 ADP + 12 L-Methionine + 41 L-Serine + 45 L-Alanine + 29 L-Aspartate + 40 Glycine + 24 L-Asparagine + 10 L-Arginine + 8 L-Tryptophan + 20 L-Phenylalanine + 36 L-Lysine + 16 L-Tyrosine + 27 L-Threonine + 6 L-Cysteine + 33 L-Leucine + 5 L-Histidine + 35 L-Valine + 23 L-Proline + 41 L-Isoleucine  (cytoplasm)

11745. PAS_chr2-1_0454 signal peptide recognition (PAS_chr2-1_0454_co_translation_TC_sec_SRPC_complex)
   PAS_chr2-1_0454_peptide → PAS_chr2-1_0454_translocate_1  (cytoplasm)

11746. PAS_chr2-1_0454 signal peptide recognition (PAS_chr2-1_0454_co_translation_TC_sec_SRC_complex)
   PAS_chr2-1_0454_translocate_1 → PAS_chr2-1_0454_translocate_2  (cytoplasm)

11747. Biding of PAS_chr2-1_0454-SRPC-SRC to the translocator SEC61C SRCPC and SRC dissociation (PAS_chr2-1_0454_co_translation_TC_sec_SEC61C_complex)
   2 H2O + 2 GTP + PAS_chr2-1_0454_translocate_2 → H+ + 2 Phosphate + 2 GDP + PAS_chr2-1_0454_translocate_3  (cytoplasm)

11748. Biding of PAS_chr2-1_0454-SRPC-SRC to the translocator SEC61C alternative SRCPC and SRC dissociation (PAS_chr2-1_0454_co_translation_TC_sec_SSH1C_complex)
   2 H2O + 2 GTP + PAS_chr2-1_0454_translocate_2 → H+ + 2 Phosphate + 2 GDP + PAS_chr2-1_0454_translocate_3  (cytoplasm)

11749. PAS_chr2-1_0466_Post_translation_PSTA_sec_RAC_complex
   PAS_chr2-1_0466_peptide → PAS_chr2-1_0466_translocate_1  (cytoplasm)

11750. PAS_chr2-1_0466_Post_translation_PSTA_sec_Ssa1_Ydj1_Snl1_complex
   H2O + ATP + PAS_chr2-1_0466_translocate_1 → H+ + Phosphate + ADP + PAS_chr2-1_0466_translocate_2  (cytoplasm)

11751. PAS_chr2-1_0466_Post_translation_PSTA_sec_SEC61SEC63C_complex
   PAS_chr2-1_0466_translocate_2 → PAS_chr2-1_0466_translocate_3  (cytoplasm)

11752. PAS_chr2-1_0466_ERNG_NG_OSTC_complex ER N-glycosylation (PAS_chr2-1_0466_ERNG_NG_sec_OSTC_complex)
   (Glc)3(GlcNAc)2(Man)9(PP-Dol)1 + PAS_chr2-1_0466 → Dolichyl phosphate + PAS_chr2-1_0466_G3M9  (endoplasmic reticulum)

11753. PAS_chr2-1_0466_ERNG_FLI_NG_Cwh41p_complex ER Glycan trimming I (PAS_chr2-1_0466_ERNG_FLI_NG_sec_Cwh41p_complex)
   H2O + PAS_chr2-1_0466_G3M9 → D-Glucose + PAS_chr2-1_0466_G2M9  (endoplasmic reticulum)

11754. PAS_chr2-1_0466_ERNG_FLII_NG_Rot2p_complex ER Glycan trimming II (PAS_chr2-1_0466_ERNG_FLII_NG_sec_Rot2p_complex)
   H2O + PAS_chr2-1_0466_G2M9 → D-Glucose + PAS_chr2-1_0466_G1M9  (endoplasmic reticulum)

11755. PAS_chr2-1_0466_ERNG_FLIII_NG_Rot2p_complex ER Glycan trimming III (PAS_chr2-1_0466_ERNG_FLIII_NG_sec_Rot2p_complex)
   H2O + PAS_chr2-1_0466_G1M9 → D-Glucose + PAS_chr2-1_0466_M9  (endoplasmic reticulum)

11756. PAS_chr2-1_0466_ERNG_FLIV_NG_Mns1p_complex ER demanosylation I (PAS_chr2-1_0466_ERNG_FLIV_NG_sec_Mns1p_complex)
   H2O + PAS_chr2-1_0466_M9 → D-Mannose + PAS_chr2-1_0466_M8  (endoplasmic reticulum)

11757. PAS_chr2-1_0466_M8_COPII_TransM_ERGL1B_sec_Sec12p_Sar1p_Sec23p_Sec24p_Bet1p_Bos1p_complex Pre budding complex forming for soluble proteins (PAS_chr2-1_0466_COPII_TransM_ERGL1B_sec_Sec12p_Sar1p_Sec23p_Sec24p_Bet1p_Bos1p_complex)
   H2O + GTP + PAS_chr2-1_0466_M8 → Phosphate + H+ + GDP + PAS_chr2-1_0466_M8_COP_coated  (endoplasmic reticulum)

11758. PAS_chr2-1_0466_M8_COPII_TransM_ERGL1B_sec_Sec12p_Sar1p_Shl23p_Lst1p_Bet1p_Bos1p_complex Pre budding complex forming for soluble proteins (PAS_chr2-1_0466_COPII_TransM_ERGL1B_sec_Sec12p_Sar1p_Shl23p_Lst1p_Bet1p_Bos1p_complex)
   H2O + GTP + PAS_chr2-1_0466_M8 → Phosphate + H+ + GDP + PAS_chr2-1_0466_M8_COP_coated  (endoplasmic reticulum)

11759. PAS chr2-1 0466 M9 ERAD misfold sec Kar2p complex (PAS_chr2-1_0466_misfold_ERAD_sec_Kar2p_complex)
   17 ATP + 17 H2O + PAS_chr2-1_0466_M9 → 17 ADP + 17 Phosphate + 17 H+ + PAS_chr2-1_0466_M9_misf  (endoplasmic reticulum)

11760. PAS chr2-1 0466 M9 ERAD2B (PAS_chr2-1_0466_ERAD2B)
   PAS_chr2-1_0466_M9_misf → PAS_chr2-1_0466_M9_misf_G1  (endoplasmic reticulum)

11761. PAS_chr2-1_0466_M9_ER demanosylation_s_ERAD3A_sec_Mns1p_complex (PAS_chr2-1_0466_ERAD3A_sec_Mns1p_complex)
   H2O + PAS_chr2-1_0466_M9_misf_G1 → D-Mannose + PAS_chr2-1_0466_M9_misf_G2  (endoplasmic reticulum)

11762. PAS_chr2-1_0466_M9_ERNG_FL_NG_Htm1p_Pdi1P complex ER demanosylation (PAS_chr2-1_0466_ERAD4A_sec_Mnl1p_Pdi1p_complex)
   H2O + PAS_chr2-1_0466_M9_misf_G2 → D-Mannose + PAS_chr2-1_0466_M9_misf_G3  (endoplasmic reticulum)

11763. PAS chr2-1 0466 M9 GPImisfoldII (PAS_chr2-1_0466_ERAD5B)
   PAS_chr2-1_0466_M9_misf_G3 → PAS_chr2-1_0466_M9_misf_G4  (endoplasmic reticulum)

11764. PAS_chr2-1_0466_M9_Survaliancecplx formation of misfoled protein_Yos9p_Hrd3p_Hrd1p_Usa1p_Der1p (PAS_chr2-1_0466_ERADL_sec_Ubc6p_Ubc7p_Yos9p_Hrd1p_Hrd3p_Der1p_Usa1p_complex)
   PAS_chr2-1_0466_M9_misf_G4 → PAS_chr2-1_0466_M9_misf_G5  (endoplasmic reticulum)

11765. PAS chr2-1 0466 M9 cycle accumulation (PAS_chr2-1_0466_cycle_accumulation)
   PAS_chr2-1_0466_M9_misf → PAS_chr2-1_0466_M9_misf2  (endoplasmic reticulum)

11766. PAS chr2-1 0466 M9 cycle accumulation sec acc kar2p complex (PAS_chr2-1_0466_cycle_accumulation_sec_acc_Kar2p_complex)
   170 ATP + 170 H2O + PAS_chr2-1_0466_M9_misf2 → 170 ADP + 170 Phosphate + 170 H+ + PAS_chr2-1_0466_M9_misfolding_acc  (endoplasmic reticulum)

11767. PAS_chr2-1_0472 folding into c (PAS_chr2-1_0472_folding_c)
   PAS_chr2-1_0472_peptide → PAS_chr2-1_0472_folding  (cytoplasm)

11768. PAS_chr2-1_0472 Misfolding (PAS_chr2-1_0472_misfold_c)
   PAS_chr2-1_0472_folding → PAS_chr2-1_0472_misfolding  (cytoplasm)

11769. PAS_chr2-1_0472 Misfolding (PAS_chr2-1_0472_degradation_misfolding_c)
   PAS_chr2-1_0472_misfolding → PAS_chr2-1_0472_subunit  (cytoplasm)

11770. r_PAS_chr2-1_0472_subunit_degradation
   455 H2O + 455 ATP + PAS_chr2-1_0472_subunit → 455 H+ + 455 Phosphate + 11 L-Glutamine + 19 L-Glutamate + 455 ADP + 3 L-Methionine + 21 L-Serine + 35 L-Alanine + 18 L-Aspartate + 41 Glycine + 12 L-Asparagine + 7 L-Arginine + 6 L-Tryptophan + 8 L-Phenylalanine + 25 L-Lysine + 12 L-Tyrosine + 17 L-Threonine + 6 L-Cysteine + 29 L-Leucine + 7 L-Histidine + 37 L-Valine + 14 L-Proline + 23 L-Isoleucine  (cytoplasm)

11771. PAS_chr2-1_0473 folding into c (PAS_chr2-1_0473_folding_c)
   PAS_chr2-1_0473_peptide → PAS_chr2-1_0473_folding  (cytoplasm)

11772. PAS_chr2-1_0473 Misfolding (PAS_chr2-1_0473_misfold_c)
   PAS_chr2-1_0473_folding → PAS_chr2-1_0473_misfolding  (cytoplasm)

11773. PAS_chr2-1_0473 Misfolding (PAS_chr2-1_0473_degradation_misfolding_c)
   PAS_chr2-1_0473_misfolding → PAS_chr2-1_0473_subunit  (cytoplasm)

11774. r_PAS_chr2-1_0473_subunit_degradation
   604 H2O + 604 ATP + PAS_chr2-1_0473_subunit → 604 H+ + 604 Phosphate + 28 L-Glutamine + 32 L-Glutamate + 604 ADP + 6 L-Methionine + 42 L-Serine + 14 L-Alanine + 27 L-Aspartate + 29 Glycine + 22 L-Asparagine + 17 L-Arginine + 2 L-Tryptophan + 12 L-Phenylalanine + 29 L-Lysine + 21 L-Tyrosine + 29 L-Threonine + 4 L-Cysteine + 58 L-Leucine + 9 L-Histidine + 30 L-Valine + 23 L-Proline + 32 L-Isoleucine  (cytoplasm)

11775. PAS_chr2-1_0478 folding into c (PAS_chr2-1_0478_folding_c)
   PAS_chr2-1_0478_peptide → PAS_chr2-1_0478_folding  (cytoplasm)

11776. PAS_chr2-1_0478 Misfolding (PAS_chr2-1_0478_misfold_c)
   PAS_chr2-1_0478_folding → PAS_chr2-1_0478_misfolding  (cytoplasm)

11777. PAS_chr2-1_0478 Misfolding (PAS_chr2-1_0478_degradation_misfolding_c)
   PAS_chr2-1_0478_misfolding → PAS_chr2-1_0478_subunit  (cytoplasm)

11778. r_PAS_chr2-1_0478_subunit_degradation
   201 H2O + 201 ATP + PAS_chr2-1_0478_subunit → 201 H+ + 201 Phosphate + 8 L-Glutamine + 10 L-Glutamate + 201 ADP + 2 L-Methionine + 9 L-Serine + 13 L-Alanine + 11 L-Aspartate + 17 Glycine + 2 L-Asparagine + 10 L-Arginine + 4 L-Phenylalanine + 10 L-Lysine + 4 L-Tyrosine + 11 L-Threonine + 11 L-Leucine + 2 L-Histidine + 14 L-Valine + 5 L-Proline + 13 L-Isoleucine  (cytoplasm)

11779. PAS_chr2-1_0487 folding into c (PAS_chr2-1_0487_folding_c)
   PAS_chr2-1_0487_peptide → PAS_chr2-1_0487_folding  (cytoplasm)

11780. PAS_chr2-1_0487 Misfolding (PAS_chr2-1_0487_misfold_c)
   PAS_chr2-1_0487_folding → PAS_chr2-1_0487_misfolding  (cytoplasm)

11781. PAS_chr2-1_0487 Misfolding (PAS_chr2-1_0487_degradation_misfolding_c)
   PAS_chr2-1_0487_misfolding → PAS_chr2-1_0487_subunit  (cytoplasm)

11782. r_PAS_chr2-1_0487_subunit_degradation
   859 H2O + 859 ATP + PAS_chr2-1_0487_subunit → 859 H+ + 859 Phosphate + 26 L-Glutamine + 38 L-Glutamate + 859 ADP + 10 L-Methionine + 55 L-Serine + 26 L-Alanine + 51 L-Aspartate + 34 Glycine + 21 L-Asparagine + 26 L-Arginine + 13 L-Tryptophan + 39 L-Phenylalanine + 50 L-Lysine + 34 L-Tyrosine + 38 L-Threonine + 10 L-Cysteine + 64 L-Leucine + 15 L-Histidine + 41 L-Valine + 33 L-Proline + 38 L-Isoleucine  (cytoplasm)

11783. PAS_chr2-1_0489_Post_translation_PSTA_sec_RAC_complex
   PAS_chr2-1_0489_peptide → PAS_chr2-1_0489_translocate_1  (cytoplasm)

11784. PAS_chr2-1_0489_Post_translation_PSTA_sec_Ssa1_Ydj1_Snl1_complex
   H2O + ATP + PAS_chr2-1_0489_translocate_1 → H+ + Phosphate + ADP + PAS_chr2-1_0489_translocate_2  (cytoplasm)

11785. PAS_chr2-1_0489_Post_translation_PSTA_sec_SEC61SEC63C_complex
   PAS_chr2-1_0489_translocate_2 → PAS_chr2-1_0489_translocate_3  (cytoplasm)

11786. PAS_chr2-1_0489_OG_EROG_Pmt2p_Pmt5p_Pmt1p_Pmt6p_Pmt4p_complex ER O-glycosylation (PAS_chr2-1_0489_OG_EROG_sec_Pmt2p_Pmt5p_Pmt1p_Pmt6p_Pmt4p_complex)
   Dolichyl phosphate D-mannose + PAS_chr2-1_0489 → Dolichyl phosphate + PAS_chr2-1_0489_OG_M1  (endoplasmic reticulum)

11787. PAS_chr2-1_0489_OG_M1_ERNG_NG_OSTC_complex ER N-glycosylation (PAS_chr2-1_0489_ERNG_NG_sec_OSTC_complex)
   (Glc)3(GlcNAc)2(Man)9(PP-Dol)1 + PAS_chr2-1_0489_OG_M1 → Dolichyl phosphate + PAS_chr2-1_0489_OG_M1_G3M9  (endoplasmic reticulum)

11788. PAS_chr2-1_0489_OG_M1_ERNG_FLI_NG_Cwh41p_complex ER Glycan trimming I (PAS_chr2-1_0489_ERNG_FLI_NG_sec_Cwh41p_complex)
   H2O + PAS_chr2-1_0489_OG_M1_G3M9 → D-Glucose + PAS_chr2-1_0489_OG_M1_G2M9  (endoplasmic reticulum)

11789. PAS_chr2-1_0489_OG_M1_ERNG_FLII_NG_Rot2p_complex ER Glycan trimming II (PAS_chr2-1_0489_ERNG_FLII_NG_sec_Rot2p_complex)
   H2O + PAS_chr2-1_0489_OG_M1_G2M9 → D-Glucose + PAS_chr2-1_0489_OG_M1_G1M9  (endoplasmic reticulum)

11790. PAS_chr2-1_0489_OG_M1_ERNG_FLIII_NG_Rot2p_complex ER Glycan trimming III (PAS_chr2-1_0489_ERNG_FLIII_NG_sec_Rot2p_complex)
   H2O + PAS_chr2-1_0489_OG_M1_G1M9 → D-Glucose + PAS_chr2-1_0489_OG_M1_M9  (endoplasmic reticulum)

11791. PAS_chr2-1_0489_OG_M1_ERNG_FLIV_NG_Mns1p_complex ER demanosylation I (PAS_chr2-1_0489_ERNG_FLIV_NG_sec_Mns1p_complex)
   H2O + PAS_chr2-1_0489_OG_M1_M9 → D-Mannose + PAS_chr2-1_0489_OG_M1_M8  (endoplasmic reticulum)

11792. PAS_chr2-1_0489_OG_M1_M8_COPII_TransM_ERGL1B_sec_Sec12p_Sar1p_Sec23p_Sec24p_Bet1p_Bos1p_complex Pre budding complex forming for soluble proteins (PAS_chr2-1_0489_COPII_TransM_ERGL1B_sec_Sec12p_Sar1p_Sec23p_Sec24p_Bet1p_Bos1p_complex)
   H2O + GTP + PAS_chr2-1_0489_OG_M1_M8 → Phosphate + H+ + GDP + PAS_chr2-1_0489_OG_M1_M8_COP_coated  (endoplasmic reticulum)

11793. PAS_chr2-1_0489_OG_M1_M8_COPII_TransM_ERGL1B_sec_Sec12p_Sar1p_Shl23p_Lst1p_Bet1p_Bos1p_complex Pre budding complex forming for soluble proteins (PAS_chr2-1_0489_COPII_TransM_ERGL1B_sec_Sec12p_Sar1p_Shl23p_Lst1p_Bet1p_Bos1p_complex)
   H2O + GTP + PAS_chr2-1_0489_OG_M1_M8 → Phosphate + H+ + GDP + PAS_chr2-1_0489_OG_M1_M8_COP_coated  (endoplasmic reticulum)

11794. PAS chr2-1 0489 OG M1 M9 ERAD misfold sec Kar2p complex (PAS_chr2-1_0489_misfold_ERAD_sec_Kar2p_complex)
   14 ATP + 14 H2O + PAS_chr2-1_0489_OG_M1_M9 → 14 ADP + 14 Phosphate + 14 H+ + PAS_chr2-1_0489_OG_M1_M9_misf  (endoplasmic reticulum)

11795. PAS chr2-1 0489 OG M1 M9 ERAD2B (PAS_chr2-1_0489_ERAD2B)
   PAS_chr2-1_0489_OG_M1_M9_misf → PAS_chr2-1_0489_OG_M1_M9_misf_G1  (endoplasmic reticulum)

11796. PAS_chr2-1_0489_OG_M1_M9_ER demanosylation_s_ERAD3A_sec_Mns1p_complex (PAS_chr2-1_0489_ERAD3A_sec_Mns1p_complex)
   H2O + PAS_chr2-1_0489_OG_M1_M9_misf_G1 → D-Mannose + PAS_chr2-1_0489_OG_M1_M9_misf_G2  (endoplasmic reticulum)

11797. PAS_chr2-1_0489_OG_M1_M9_ERNG_FL_NG_Htm1p_Pdi1P complex ER demanosylation (PAS_chr2-1_0489_ERAD4A_sec_Mnl1p_Pdi1p_complex)
   H2O + PAS_chr2-1_0489_OG_M1_M9_misf_G2 → D-Mannose + PAS_chr2-1_0489_OG_M1_M9_misf_G3  (endoplasmic reticulum)

11798. PAS chr2-1 0489 OG M1 M9 GPImisfoldII (PAS_chr2-1_0489_ERAD5B)
   PAS_chr2-1_0489_OG_M1_M9_misf_G3 → PAS_chr2-1_0489_OG_M1_M9_misf_G4  (endoplasmic reticulum)

11799. PAS_chr2-1_0489_OG_M1_M9_Survaliancecplx formation of misfoled protein_Yos9p_Hrd3p_Hrd1p_Usa1p_Der1p (PAS_chr2-1_0489_ERADL_sec_Ubc6p_Ubc7p_Yos9p_Hrd1p_Hrd3p_Der1p_Usa1p_complex)
   PAS_chr2-1_0489_OG_M1_M9_misf_G4 → PAS_chr2-1_0489_OG_M1_M9_misf_G5  (endoplasmic reticulum)

11800. PAS chr2-1 0489 OG M1 M9 cycle accumulation (PAS_chr2-1_0489_cycle_accumulation)
   PAS_chr2-1_0489_OG_M1_M9_misf → PAS_chr2-1_0489_OG_M1_M9_misf2  (endoplasmic reticulum)

11801. PAS chr2-1 0489 OG M1 M9 cycle accumulation sec acc kar2p complex (PAS_chr2-1_0489_cycle_accumulation_sec_acc_Kar2p_complex)
   140 ATP + 140 H2O + PAS_chr2-1_0489_OG_M1_M9_misf2 → 140 ADP + 140 Phosphate + 140 H+ + PAS_chr2-1_0489_OG_M1_M9_misfolding_acc  (endoplasmic reticulum)

11802. PAS_chr2-1_0498_Post_translation_PSTA_sec_RAC_complex
   PAS_chr2-1_0498_peptide → PAS_chr2-1_0498_translocate_1  (cytoplasm)

11803. PAS_chr2-1_0498_Post_translation_PSTA_sec_Ssa1_Ydj1_Snl1_complex
   H2O + ATP + PAS_chr2-1_0498_translocate_1 → H+ + Phosphate + ADP + PAS_chr2-1_0498_translocate_2  (cytoplasm)

11804. PAS_chr2-1_0498_Post_translation_PSTA_sec_SEC61SEC63C_complex
   PAS_chr2-1_0498_translocate_2 → PAS_chr2-1_0498_translocate_3  (cytoplasm)

11805. PAS_chr2-1_0498_ERNG_NG_OSTC_complex ER N-glycosylation (PAS_chr2-1_0498_ERNG_NG_sec_OSTC_complex)
   (Glc)3(GlcNAc)2(Man)9(PP-Dol)1 + PAS_chr2-1_0498 → Dolichyl phosphate + PAS_chr2-1_0498_G3M9  (endoplasmic reticulum)

11806. PAS_chr2-1_0498_ERNG_FLI_NG_Cwh41p_complex ER Glycan trimming I (PAS_chr2-1_0498_ERNG_FLI_NG_sec_Cwh41p_complex)
   H2O + PAS_chr2-1_0498_G3M9 → D-Glucose + PAS_chr2-1_0498_G2M9  (endoplasmic reticulum)

11807. PAS_chr2-1_0498_ERNG_FLII_NG_Rot2p_complex ER Glycan trimming II (PAS_chr2-1_0498_ERNG_FLII_NG_sec_Rot2p_complex)
   H2O + PAS_chr2-1_0498_G2M9 → D-Glucose + PAS_chr2-1_0498_G1M9  (endoplasmic reticulum)

11808. PAS_chr2-1_0498_ERNG_FLIII_NG_Rot2p_complex ER Glycan trimming III (PAS_chr2-1_0498_ERNG_FLIII_NG_sec_Rot2p_complex)
   H2O + PAS_chr2-1_0498_G1M9 → D-Glucose + PAS_chr2-1_0498_M9  (endoplasmic reticulum)

11809. PAS_chr2-1_0498_ERNG_FLIV_NG_Mns1p_complex ER demanosylation I (PAS_chr2-1_0498_ERNG_FLIV_NG_sec_Mns1p_complex)
   H2O + PAS_chr2-1_0498_M9 → D-Mannose + PAS_chr2-1_0498_M8  (endoplasmic reticulum)

11810. PAS_chr2-1_0498_M8_COPII_TransM_ERGL1B_sec_Sec12p_Sar1p_Sec23p_Sec24p_Bet1p_Bos1p_complex Pre budding complex forming for soluble proteins (PAS_chr2-1_0498_COPII_TransM_ERGL1B_sec_Sec12p_Sar1p_Sec23p_Sec24p_Bet1p_Bos1p_complex)
   H2O + GTP + PAS_chr2-1_0498_M8 → Phosphate + H+ + GDP + PAS_chr2-1_0498_M8_COP_coated  (endoplasmic reticulum)

11811. PAS_chr2-1_0498_M8_COPII_TransM_ERGL1B_sec_Sec12p_Sar1p_Shl23p_Lst1p_Bet1p_Bos1p_complex Pre budding complex forming for soluble proteins (PAS_chr2-1_0498_COPII_TransM_ERGL1B_sec_Sec12p_Sar1p_Shl23p_Lst1p_Bet1p_Bos1p_complex)
   H2O + GTP + PAS_chr2-1_0498_M8 → Phosphate + H+ + GDP + PAS_chr2-1_0498_M8_COP_coated  (endoplasmic reticulum)

11812. PAS chr2-1 0498 M9 ERAD misfold sec Kar2p complex (PAS_chr2-1_0498_misfold_ERAD_sec_Kar2p_complex)
   14 ATP + 14 H2O + PAS_chr2-1_0498_M9 → 14 ADP + 14 Phosphate + 14 H+ + PAS_chr2-1_0498_M9_misf  (endoplasmic reticulum)

11813. PAS chr2-1 0498 M9 ERAD2B (PAS_chr2-1_0498_ERAD2B)
   PAS_chr2-1_0498_M9_misf → PAS_chr2-1_0498_M9_misf_G1  (endoplasmic reticulum)

11814. PAS_chr2-1_0498_M9_ER demanosylation_s_ERAD3A_sec_Mns1p_complex (PAS_chr2-1_0498_ERAD3A_sec_Mns1p_complex)
   H2O + PAS_chr2-1_0498_M9_misf_G1 → D-Mannose + PAS_chr2-1_0498_M9_misf_G2  (endoplasmic reticulum)

11815. PAS_chr2-1_0498_M9_ERNG_FL_NG_Htm1p_Pdi1P complex ER demanosylation (PAS_chr2-1_0498_ERAD4A_sec_Mnl1p_Pdi1p_complex)
   H2O + PAS_chr2-1_0498_M9_misf_G2 → D-Mannose + PAS_chr2-1_0498_M9_misf_G3  (endoplasmic reticulum)

11816. PAS chr2-1 0498 M9 GPImisfoldII (PAS_chr2-1_0498_ERAD5B)
   PAS_chr2-1_0498_M9_misf_G3 → PAS_chr2-1_0498_M9_misf_G4  (endoplasmic reticulum)

11817. PAS chr2-1 0498 M9 sec Ubc6p Ubc7p Hrd1p Hrd3p Der1p complex (PAS_chr2-1_0498_ERADM_sec_Ubc6p_Ubc7p_Hrd1p_Hrd3p_Der1p_complex)
   PAS_chr2-1_0498_M9_misf_G4 → PAS_chr2-1_0498_M9_misf_G5  (endoplasmic reticulum)

11818. PAS chr2-1 0498 M9 ERADM2 sec Ubc6p Ubc7p Doa10p complex (PAS_chr2-1_0498_ERADM2_sec_Ubc6p_Ubc7p_Doa10p_complex)
   PAS_chr2-1_0498_M9_misf_G4 → PAS_chr2-1_0498_M9_misf_G5  (endoplasmic reticulum)

11819. PAS chr2-1 0498 M9 cycle accumulation (PAS_chr2-1_0498_cycle_accumulation)
   PAS_chr2-1_0498_M9_misf → PAS_chr2-1_0498_M9_misf2  (endoplasmic reticulum)

11820. PAS chr2-1 0498 M9 cycle accumulation sec acc kar2p complex (PAS_chr2-1_0498_cycle_accumulation_sec_acc_Kar2p_complex)
   140 ATP + 140 H2O + PAS_chr2-1_0498_M9_misf2 → 140 ADP + 140 Phosphate + 140 H+ + PAS_chr2-1_0498_M9_misfolding_acc  (endoplasmic reticulum)

11821. PAS_chr2-1_0533 folding into c (PAS_chr2-1_0533_folding_c)
   PAS_chr2-1_0533_peptide → PAS_chr2-1_0533_folding  (cytoplasm)

11822. PAS_chr2-1_0533 Misfolding (PAS_chr2-1_0533_misfold_c)
   PAS_chr2-1_0533_folding → PAS_chr2-1_0533_misfolding  (cytoplasm)

11823. PAS_chr2-1_0533 Misfolding (PAS_chr2-1_0533_degradation_misfolding_c)
   PAS_chr2-1_0533_misfolding → PAS_chr2-1_0533_subunit  (cytoplasm)

11824. r_PAS_chr2-1_0533_subunit_degradation
   344 H2O + 344 ATP + PAS_chr2-1_0533_subunit → 344 H+ + 344 Phosphate + 11 L-Glutamine + 12 L-Glutamate + 344 ADP + 5 L-Methionine + 20 L-Serine + 12 L-Alanine + 19 L-Aspartate + 11 Glycine + 9 L-Asparagine + 10 L-Arginine + L-Tryptophan + 13 L-Phenylalanine + 21 L-Lysine + 11 L-Tyrosine + 21 L-Threonine + 2 L-Cysteine + 25 L-Leucine + 6 L-Histidine + 15 L-Valine + 15 L-Proline + 27 L-Isoleucine  (cytoplasm)

11825. PAS_chr2-1_0543 folding into c (PAS_chr2-1_0543_folding_c)
   PAS_chr2-1_0543_peptide → PAS_chr2-1_0543_folding  (cytoplasm)

11826. PAS_chr2-1_0543 Misfolding (PAS_chr2-1_0543_misfold_c)
   PAS_chr2-1_0543_folding → PAS_chr2-1_0543_misfolding  (cytoplasm)

11827. PAS_chr2-1_0543 Misfolding (PAS_chr2-1_0543_degradation_misfolding_c)
   PAS_chr2-1_0543_misfolding → PAS_chr2-1_0543_subunit  (cytoplasm)

11828. r_PAS_chr2-1_0543_subunit_degradation
   361 H2O + 361 ATP + PAS_chr2-1_0543_subunit → 361 H+ + 361 Phosphate + 12 L-Glutamine + 19 L-Glutamate + 361 ADP + 6 L-Methionine + 17 L-Serine + 16 L-Alanine + 13 L-Aspartate + 26 Glycine + 9 L-Asparagine + 17 L-Arginine + 16 L-Phenylalanine + 25 L-Lysine + 7 L-Tyrosine + 17 L-Threonine + 3 L-Cysteine + 23 L-Leucine + 3 L-Histidine + 25 L-Valine + 11 L-Proline + 14 L-Isoleucine  (cytoplasm)

11829. PAS_chr2-1_0547 folding into c (PAS_chr2-1_0547_folding_c)
   PAS_chr2-1_0547_peptide → PAS_chr2-1_0547_folding  (cytoplasm)

11830. PAS_chr2-1_0547 Misfolding (PAS_chr2-1_0547_misfold_c)
   PAS_chr2-1_0547_folding → PAS_chr2-1_0547_misfolding  (cytoplasm)

11831. PAS_chr2-1_0547 Misfolding (PAS_chr2-1_0547_degradation_misfolding_c)
   PAS_chr2-1_0547_misfolding → PAS_chr2-1_0547_subunit  (cytoplasm)

11832. r_PAS_chr2-1_0547_subunit_degradation
   457 H2O + 457 ATP + PAS_chr2-1_0547_subunit → 457 H+ + 457 Phosphate + 14 L-Glutamine + 23 L-Glutamate + 457 ADP + 4 L-Methionine + 32 L-Serine + 26 L-Alanine + 26 L-Aspartate + 35 Glycine + 17 L-Asparagine + 14 L-Arginine + 3 L-Tryptophan + 10 L-Phenylalanine + 30 L-Lysine + 7 L-Tyrosine + 8 L-Threonine + 6 L-Cysteine + 33 L-Leucine + 4 L-Histidine + 23 L-Valine + 8 L-Proline + 30 L-Isoleucine  (cytoplasm)

11833. PAS_chr2-1_0549_Post_translation_PSTA_sec_RAC_complex
   PAS_chr2-1_0549_peptide → PAS_chr2-1_0549_translocate_1  (cytoplasm)

11834. PAS_chr2-1_0549_Post_translation_PSTA_sec_Ssa1_Ydj1_Snl1_complex
   H2O + ATP + PAS_chr2-1_0549_translocate_1 → H+ + Phosphate + ADP + PAS_chr2-1_0549_translocate_2  (cytoplasm)

11835. PAS_chr2-1_0549_Post_translation_PSTA_sec_SEC61SEC63C_complex
   PAS_chr2-1_0549_translocate_2 → PAS_chr2-1_0549_translocate_3  (cytoplasm)

11836. PAS_chr2-1_0549_ERNG_NG_OSTC_complex ER N-glycosylation (PAS_chr2-1_0549_ERNG_NG_sec_OSTC_complex)
   (Glc)3(GlcNAc)2(Man)9(PP-Dol)1 + PAS_chr2-1_0549 → Dolichyl phosphate + PAS_chr2-1_0549_G3M9  (endoplasmic reticulum)

11837. PAS_chr2-1_0549_ERNG_FLI_NG_Cwh41p_complex ER Glycan trimming I (PAS_chr2-1_0549_ERNG_FLI_NG_sec_Cwh41p_complex)
   H2O + PAS_chr2-1_0549_G3M9 → D-Glucose + PAS_chr2-1_0549_G2M9  (endoplasmic reticulum)

11838. PAS_chr2-1_0549_ERNG_FLII_NG_Rot2p_complex ER Glycan trimming II (PAS_chr2-1_0549_ERNG_FLII_NG_sec_Rot2p_complex)
   H2O + PAS_chr2-1_0549_G2M9 → D-Glucose + PAS_chr2-1_0549_G1M9  (endoplasmic reticulum)

11839. PAS_chr2-1_0549_ERNG_FLIII_NG_Rot2p_complex ER Glycan trimming III (PAS_chr2-1_0549_ERNG_FLIII_NG_sec_Rot2p_complex)
   H2O + PAS_chr2-1_0549_G1M9 → D-Glucose + PAS_chr2-1_0549_M9  (endoplasmic reticulum)

11840. PAS_chr2-1_0549_ERNG_FLIV_NG_Mns1p_complex ER demanosylation I (PAS_chr2-1_0549_ERNG_FLIV_NG_sec_Mns1p_complex)
   H2O + PAS_chr2-1_0549_M9 → D-Mannose + PAS_chr2-1_0549_M8  (endoplasmic reticulum)

11841. PAS_chr2-1_0549_M8_COPII_TransM_ERGL1B_sec_Sec12p_Sar1p_Sec23p_Sec24p_Bet1p_Bos1p_complex Pre budding complex forming for soluble proteins (PAS_chr2-1_0549_COPII_TransM_ERGL1B_sec_Sec12p_Sar1p_Sec23p_Sec24p_Bet1p_Bos1p_complex)
   H2O + GTP + PAS_chr2-1_0549_M8 → Phosphate + H+ + GDP + PAS_chr2-1_0549_M8_COP_coated  (endoplasmic reticulum)

11842. PAS_chr2-1_0549_M8_COPII_TransM_ERGL1B_sec_Sec12p_Sar1p_Shl23p_Lst1p_Bet1p_Bos1p_complex Pre budding complex forming for soluble proteins (PAS_chr2-1_0549_COPII_TransM_ERGL1B_sec_Sec12p_Sar1p_Shl23p_Lst1p_Bet1p_Bos1p_complex)
   H2O + GTP + PAS_chr2-1_0549_M8 → Phosphate + H+ + GDP + PAS_chr2-1_0549_M8_COP_coated  (endoplasmic reticulum)

11843. PAS chr2-1 0549 M9 ERAD misfold sec Kar2p complex (PAS_chr2-1_0549_misfold_ERAD_sec_Kar2p_complex)
   14 ATP + 14 H2O + PAS_chr2-1_0549_M9 → 14 ADP + 14 Phosphate + 14 H+ + PAS_chr2-1_0549_M9_misf  (endoplasmic reticulum)

11844. PAS chr2-1 0549 M9 ERAD2B (PAS_chr2-1_0549_ERAD2B)
   PAS_chr2-1_0549_M9_misf → PAS_chr2-1_0549_M9_misf_G1  (endoplasmic reticulum)

11845. PAS_chr2-1_0549_M9_ER demanosylation_s_ERAD3A_sec_Mns1p_complex (PAS_chr2-1_0549_ERAD3A_sec_Mns1p_complex)
   H2O + PAS_chr2-1_0549_M9_misf_G1 → D-Mannose + PAS_chr2-1_0549_M9_misf_G2  (endoplasmic reticulum)

11846. PAS_chr2-1_0549_M9_ERNG_FL_NG_Htm1p_Pdi1P complex ER demanosylation (PAS_chr2-1_0549_ERAD4A_sec_Mnl1p_Pdi1p_complex)
   H2O + PAS_chr2-1_0549_M9_misf_G2 → D-Mannose + PAS_chr2-1_0549_M9_misf_G3  (endoplasmic reticulum)

11847. PAS chr2-1 0549 M9 GPImisfoldII (PAS_chr2-1_0549_ERAD5B)
   PAS_chr2-1_0549_M9_misf_G3 → PAS_chr2-1_0549_M9_misf_G4  (endoplasmic reticulum)

11848. PAS chr2-1 0549 M9 sec Ubc6p Ubc7p Hrd1p Hrd3p Der1p complex (PAS_chr2-1_0549_ERADM_sec_Ubc6p_Ubc7p_Hrd1p_Hrd3p_Der1p_complex)
   PAS_chr2-1_0549_M9_misf_G4 → PAS_chr2-1_0549_M9_misf_G5  (endoplasmic reticulum)

11849. PAS chr2-1 0549 M9 ERADM2 sec Ubc6p Ubc7p Doa10p complex (PAS_chr2-1_0549_ERADM2_sec_Ubc6p_Ubc7p_Doa10p_complex)
   PAS_chr2-1_0549_M9_misf_G4 → PAS_chr2-1_0549_M9_misf_G5  (endoplasmic reticulum)

11850. PAS chr2-1 0549 M9 cycle accumulation (PAS_chr2-1_0549_cycle_accumulation)
   PAS_chr2-1_0549_M9_misf → PAS_chr2-1_0549_M9_misf2  (endoplasmic reticulum)

11851. PAS chr2-1 0549 M9 cycle accumulation sec acc kar2p complex (PAS_chr2-1_0549_cycle_accumulation_sec_acc_Kar2p_complex)
   140 ATP + 140 H2O + PAS_chr2-1_0549_M9_misf2 → 140 ADP + 140 Phosphate + 140 H+ + PAS_chr2-1_0549_M9_misfolding_acc  (endoplasmic reticulum)

11852. PAS_chr2-1_0557 folding into c (PAS_chr2-1_0557_folding_c)
   PAS_chr2-1_0557_peptide → PAS_chr2-1_0557_folding  (cytoplasm)

11853. PAS_chr2-1_0557 Misfolding (PAS_chr2-1_0557_misfold_c)
   PAS_chr2-1_0557_folding → PAS_chr2-1_0557_misfolding  (cytoplasm)

11854. PAS_chr2-1_0557 Misfolding (PAS_chr2-1_0557_degradation_misfolding_c)
   PAS_chr2-1_0557_misfolding → PAS_chr2-1_0557_subunit  (cytoplasm)

11855. r_PAS_chr2-1_0557_subunit_degradation
   3142 H2O + 3142 ATP + PAS_chr2-1_0557_subunit → 3142 H+ + 3142 Phosphate + 112 L-Glutamine + 162 L-Glutamate + 3142 ADP + 65 L-Methionine + 183 L-Serine + 170 L-Alanine + 123 L-Aspartate + 94 Glycine + 119 L-Asparagine + 133 L-Arginine + 37 L-Tryptophan + 80 L-Phenylalanine + 136 L-Lysine + 89 L-Tyrosine + 118 L-Threonine + 28 L-Cysteine + 305 L-Leucine + 58 L-Histidine + 137 L-Valine + 97 L-Proline + 172 L-Isoleucine  (cytoplasm)